Generated by homology with MetaCyc database (JunGeng/Microbiota-D3): tRNA charging
Organism: Intestinibacter bartlettii DSM 16795
21 reactions and 22 genes.

1. lysinemdashtRNA ligase (LYSINE--TRNA-LIGASE-RXN), EC 6.1.1.6
   ATP + L-lysine + LYS-tRNAs → AMP + Charged-LYS-tRNAs + diphosphate  (system)
   Genes: lysS [WP_007285405.1]

2. valinemdashtRNA ligase (VALINE--TRNA-LIGASE-RXN), EC 6.1.1.9
   ATP + L-valine + VAL-tRNAs → AMP + Charged-VAL-tRNAs + diphosphate  (system)
   Genes: NQ514_RS03440 [WP_007285497.1]

3. histidinemdashtRNA ligase (HISTIDINE--TRNA-LIGASE-RXN), EC 6.1.1.21
   ATP + L-histidine + HIS-tRNAs → AMP + Charged-HIS-tRNAs + diphosphate  (system)
   Genes: hisS [WP_007286254.1]

4. threoninemdashtRNA ligase (THREONINE--TRNA-LIGASE-RXN), EC 6.1.1.3
   ATP + L-threonine + THR-tRNAs → AMP + Charged-THR-tRNAs + diphosphate  (system)
   Genes: thrS [WP_007286405.1]

5. glutamatemdashtRNA ligase;glutamyl-tRNAGlu synthetase (GLURS-RXN), EC 6.1.1.17
   ATP + L-glutamate + GLT-tRNAs → AMP + Charged-GLT-tRNAs + diphosphate  (system)
   Genes: gltX [WP_007285358.1]

6. asparaginemdashtRNA ligase;asparaginyl-tRNA synthetase (ASPARAGINE--TRNA-LIGASE-RXN), EC 6.1.1.22
   L-asparagine + ASN-tRNAs + ATP → AMP + Charged-ASN-tRNAs + diphosphate  (system)
   Genes: asnS [WP_007287700.1]

7. methioninemdashtRNA ligase (METHIONINE--TRNA-LIGASE-RXN), EC 6.1.1.10
   ATP + ALA-tRNAs + L-methionine → AMP + Charged-MET-tRNAs + diphosphate  (system)
   Genes: metG [WP_007287592.1]

8. isoleucinemdashtRNA ligase (ISOLEUCINE--TRNA-LIGASE-RXN), EC 6.1.1.5
   ATP + L-isoleucine + ILE-tRNAs → AMP + Charged-ILE-tRNAs + diphosphate  (system)
   Genes: ileS [WP_007287858.1]

9. tryptophanmdashtRNA ligase (TRYPTOPHAN--TRNA-LIGASE-RXN), EC 6.1.1.2
   ATP + L-tryptophan + TRP-tRNAs → AMP + Charged-TRP-tRNAs + diphosphate  (system)
   Genes: trpS [WP_007285509.1]

10. glutaminyl-tRNA synthetase;glutaminemdashtRNA ligase (GLUTAMINE--TRNA-LIGASE-RXN), EC 6.1.1.18
   ATP + L-glutamine + GLN-tRNAs → AMP + Charged-GLN-tRNAs + diphosphate  (system)
   Genes: NQ514_RS07720 [WP_007287056.1]

11. aspartyl-tRNAAsp synthetase;aspartatemdashtRNA ligase;aspartyl-tRNA synthetase (ASPARTATE--TRNA-LIGASE-RXN), EC 6.1.1.12
   ASP-tRNAs + ATP + L-aspartate → AMP + Charged-ASP-tRNAs + diphosphate  (system)
   Genes: aspS [WP_039905696.1] or aspS [WP_039906039.1]

12. methioninemdashtRNA ligase (RXN-16165), EC 6.1.1.10
   ATP + ALA-tRNAs + L-methionine → AMP + L-methionyl-tRNA(fMet) + diphosphate  (system)
   Genes: metG [WP_007287592.1]

13. alaninemdashtRNA ligase (ALANINE--TRNA-LIGASE-RXN), EC 6.1.1.7
   ALA-tRNAs + ATP + L-alanine → AMP + Charged-ALA-tRNAs + diphosphate  (system)
   Genes: alaS [WP_007287277.1]

14. phenylalaninemdashtRNA ligase (PHENYLALANINE--TRNA-LIGASE-RXN), EC 6.1.1.20
   ATP + L-phenylalanine + PHE-tRNAs → AMP + Charged-PHE-tRNAs + diphosphate  (system)
   Genes: pheT [WP_007286390.1] or pheS [WP_007286391.1]

15. leucinemdashtRNA ligase (LEUCINE--TRNA-LIGASE-RXN), EC 6.1.1.4
   ATP + L-leucine + LEU-tRNAs → AMP + Charged-LEU-tRNAs + diphosphate  (system)
   Genes: leuS [WP_007286566.1]

16. tyrosinemdashtRNA ligase (TYROSINE--TRNA-LIGASE-RXN), EC 6.1.1.1
   ATP + L-tyrosine + TYR-tRNAs → AMP + Charged-TYR-tRNAs + diphosphate  (system)
   Genes: tyrS [WP_007286683.1] or tyrS [WP_007286883.1]

17. glycinemdashtRNA ligase (GLYCINE--TRNA-LIGASE-RXN), EC 6.1.1.14
   ATP + glycine + GLY-tRNAs → AMP + Charged-GLY-tRNAs + diphosphate  (system)
   Genes: glyS [WP_007287796.1] or glyQ [WP_007287797.1]

18. L-serine:tRNASer ligase (AMP-forming);seryl-tRNAser synthetase (SERINE--TRNA-LIGASE-RXN), EC 6.1.1.11
   ATP + L-serine + SER-tRNAs → AMP + Charged-SER-tRNAs + diphosphate  (system)
   Genes: serS [WP_007287869.1]

19. cysteinemdashtRNA ligase (CYSTEINE--TRNA-LIGASE-RXN), EC 6.1.1.16
   ATP + L-cysteine + CYS-tRNAs → AMP + Charged-CYS-tRNAs + diphosphate  (system)
   Genes: cysS [WP_039905081.1]

20. argininemdashtRNA ligase (ARGININE--TRNA-LIGASE-RXN), EC 6.1.1.19
   L-arginine + ARG-tRNAs + ATP → AMP + Charged-ARG-tRNAs + diphosphate  (system)
   Genes: argS [WP_007286376.1]

21. prolinemdashtRNA ligase (PROLINE--TRNA-LIGASE-RXN), EC 6.1.1.15
   ATP + L-proline + PRO-tRNAs → AMP + Charged-PRO-tRNAs + diphosphate  (system)
   Genes: NQ514_RS00710 [WP_024038565.1]

Genes: lysS, NQ514_RS03440, hisS, thrS, gltX, asnS, metG, ileS, trpS, NQ514_RS07720, aspS, alaS, pheT, pheS, leuS, tyrS, glyS, glyQ, serS, cysS, argS, NQ514_RS00710